Halomonas_elongata_ModelV2 (EnuhBlaise/Halomonas-elongata-Genome-Scale-Model): Murein Recycling
Organism: Halomonas elongata
31 reactions and 23 genes.
The model file names no subsystems; reactions are grouped by the subsystem or pathway that their identifiers have in BiGG, VMH, KEGG or MetaCyc, so a group may be only a fragment of its pathway.

1. D-alanine-D-alanine dipeptidase (ALAALAD), EC 3.4.13.22
   D-Alanyl-D-alanine + H2O -> 2 D-Alanine  (cytosol)
   Genes: fig_6666666_879901_peg_3091

2. L-alanyl-gamma-glutamate epimerase (ALAGLUE), EC 5.1.1.20
   L-alanine-D-glutamate <-> L-alanine-L-glutamate  (cytosol)

3. L-alanyl-gamma-L-glutamate peptidase (LALGP), EC 3.4.13.18
   L-alanine-L-glutamate + H2O -> L-Alanine + L-Glutamate  (cytosol)
   Genes: fig_6666666_879901_peg_3317

4. Murein D,D-endopeptidase (murein5px4p) (periplasm) (MDDEP3pp)
   H2O + Two disacharide linked murein units, pentapeptide crosslinked tetrapeptide (A2pm->D-ala) (middle of chain) -> Two linked disacharide pentapeptide and tetrapeptide murein units (uncrosslinked, middle of chain)  (periplasm)
   Genes: fig_6666666_879901_peg_3298

5. Murein D,D-endopeptidase (murein4px4px4p) (periplasm) (MDDEP4pp)
   H2O + Three disacharide linked murein units (tetrapeptide crosslinked tetrapeptide (A2pm->D-ala) & tetrapeptide corsslinked tetrapeptide (A2pm->D-ala)) (middle of chain) -> Three disacharide linked murein units (tetrapeptide crosslinked tetrapeptide (A2pm->D-ala), one uncrosslinked tetrapaptide) (middle of chain)  (periplasm)
   Genes: fig_6666666_879901_peg_3298

6. Murein lytic transglycosylase (murein4px4p4p) (periplasm) (MLTGY4pp)
   Three disacharide linked murein units (tetrapeptide crosslinked tetrapeptide (A2pm->D-ala), one uncrosslinked tetrapaptide) (middle of chain) -> N-Acetyl-D-glucosamine(anhydrous)N-Acetylmuramyl-tetrapeptide + Two disacharide linked murein units, tetrapeptide corsslinked tetrapeptide (A2pm->D-ala) (middle of chain)  (periplasm)
   Genes: fig_6666666_879901_peg_131 or fig_6666666_879901_peg_2526 or fig_6666666_879901_peg_262 or fig_6666666_879901_peg_3883 or fig_6666666_879901_peg_467

7. N-Acetyl-D-glucosamine(anhydrous)N-Acetylmuramyl-tetrapeptide amidase (periplasm) (AGM4PApp)
   N-Acetyl-D-glucosamine(anhydrous)N-Acetylmuramyl-tetrapeptide + H2O -> L-alanine-D-glutamate-meso-2,6-diaminoheptanedioate-D-alanine + N-Acetyl-D-glucosamine(anhydrous)N-Acetylmuramic acid  (periplasm)
   Genes: fig_6666666_879901_peg_1999

8. Tetrapeptide (LalaDgluMdapDala) transport via ABC system (periplasm) (4PEPTabcpp)
   ATP [cytosol] + H2O [cytosol] + L-alanine-D-glutamate-meso-2,6-diaminoheptanedioate-D-alanine [periplasm] -> L-alanine-D-glutamate-meso-2,6-diaminoheptanedioate-D-alanine [cytosol] + ADP [cytosol] + H+ [cytosol] + Phosphate [cytosol]
   Genes: (fig_6666666_879901_peg_193 and fig_6666666_879901_peg_2265 and fig_6666666_879901_peg_2266) or (fig_6666666_879901_peg_193 and fig_6666666_879901_peg_2265 and fig_6666666_879901_peg_2266 and fig_6666666_879901_peg_2268)

9. UDP-N-acetylmuramate:L-alanyl-gamma-D-glutamyl-meso-diaminopimelate-D-alanine ligase (UM4PL)
   L-alanine-D-glutamate-meso-2,6-diaminoheptanedioate-D-alanine + ATP + UDP-N-acetylmuramate -> ADP + H+ + Phosphate + UDP-N-acetylmuramoyl-L-alanyl-D-gamma-glutamyl-meso-2,6-diaminopimelate-D-alanine  (cytosol)
   Genes: fig_6666666_879901_peg_2341

10. UDP-N-acetylmuramoyl-L-alanyl-D-gamma-glutamyl-meso-2,6-diaminopimelate-D-alanine L,D-carboxypeptidase (UM4PCP)
   H2O + UDP-N-acetylmuramoyl-L-alanyl-D-gamma-glutamyl-meso-2,6-diaminopimelate-D-alanine -> D-Alanine + UDP-N-acetylmuramoyl-L-alanyl-D-gamma-glutamyl-meso-2,6-diaminopimelate  (cytosol)

11. GlcNAc-anhMurNAc transport in via proton symport (periplasm) (AGMt2pp)
   N-Acetyl-D-glucosamine(anhydrous)N-Acetylmuramic acid [periplasm] + H+ [periplasm] -> N-Acetyl-D-glucosamine(anhydrous)N-Acetylmuramic acid [cytosol] + H+ [cytosol]
   Genes: fig_6666666_879901_peg_1665

12. N-Acetyl-D-glucosamine(anhydrous)N-Acetylmuramyl beta -1,4-N-acetylglucosaminidase (AGMH)
   N-Acetyl-D-glucosamine(anhydrous)N-Acetylmuramic acid + H2O -> N-Acetyl-D-glucosamine + 1,6-anhydrous-N-Acetylmuramate  (cytosol)
   Genes: fig_6666666_879901_peg_275

13. N-acetylglucosamine kinase (ACGAMK), EC 2.7.1.59
   N-Acetyl-D-glucosamine + ATP -> N-Acetyl-D-glucosamine 6-phosphate + ADP + H+  (cytosol)

14. 1,6-anhydrous-N-Acetylmuramate kinase (ANHMK)
   1,6-anhydrous-N-Acetylmuramate + ATP + H2O -> N-acetylmuramate 6-phosphate + ADP + H+  (cytosol)
   Genes: fig_6666666_879901_peg_3183

15. GlcNAc-anhMurNAc tetrapeptide transport in via proton symport (periplasm) (AGM4Pt2pp)
   N-Acetyl-D-glucosamine(anhydrous)N-Acetylmuramyl-tetrapeptide [periplasm] + H+ [periplasm] -> N-Acetyl-D-glucosamine(anhydrous)N-Acetylmuramyl-tetrapeptide [cytosol] + H+ [cytosol]
   Genes: fig_6666666_879901_peg_1665

16. N-Acetyl-D-glucosamine(anhydrous)N-Acetylmuramyl-tetrapeptide amidase (AGM4PA)
   N-Acetyl-D-glucosamine(anhydrous)N-Acetylmuramyl-tetrapeptide + H2O -> L-alanine-D-glutamate-meso-2,6-diaminoheptanedioate-D-alanine + N-Acetyl-D-glucosamine(anhydrous)N-Acetylmuramic acid  (cytosol)
   Genes: fig_6666666_879901_peg_2772

17. N-Acetyl-D-glucosamine(anhydrous)N-Acetylmuramyl-tetrapeptide beta -1,4-N-acetylglucosaminidase (AGM4PH)
   N-Acetyl-D-glucosamine(anhydrous)N-Acetylmuramyl-tetrapeptide + H2O -> N-Acetyl-D-glucosamine + 1,6-anhydrous-N-Acetylmuramyl-tetrapeptide  (cytosol)
   Genes: fig_6666666_879901_peg_275

18. Anhydrous-N-Acetylmuramyl-tetrapeptide amidase (AM4PA)
   1,6-anhydrous-N-Acetylmuramyl-tetrapeptide + H2O -> L-alanine-D-glutamate-meso-2,6-diaminoheptanedioate-D-alanine + 1,6-anhydrous-N-Acetylmuramate  (cytosol)
   Genes: fig_6666666_879901_peg_2772

19. Murein D,D-endopeptidase (murein4px4p) (periplasm) (MDDEP1pp)
   H2O + Two disacharide linked murein units, tetrapeptide corsslinked tetrapeptide (A2pm->D-ala) (middle of chain) -> Two linked disacharide tetrapeptide murein units (uncrosslinked, middle of chain)  (periplasm)
   Genes: fig_6666666_879901_peg_3298

20. Murein lytic transglycosylase (murein4p4p) (periplasm) (MLTGY1pp)
   Two linked disacharide tetrapeptide murein units (uncrosslinked, middle of chain) -> 2 N-Acetyl-D-glucosamine(anhydrous)N-Acetylmuramyl-tetrapeptide  (periplasm)
   Genes: fig_6666666_879901_peg_131 or fig_6666666_879901_peg_2526 or fig_6666666_879901_peg_262 or fig_6666666_879901_peg_3883 or fig_6666666_879901_peg_467

21. Murein L,D-endopeptidase (murein3px3p) (periplasm) (MLDEP1pp)
   H2O + Two disacharide linked murein units, tripeptide crosslinked tripeptide (A2pm->A2pm) (middle of chain) -> Two linked disacharide tripeptide murein units (uncrosslinked, middle of chain)  (periplasm)
   Genes: fig_6666666_879901_peg_1502 or fig_6666666_879901_peg_1970 or fig_6666666_879901_peg_2158 or fig_6666666_879901_peg_3246 or fig_6666666_879901_peg_741

22. Murein lytic transglycosylase (murein3p3p) (periplasm) (MLTGY3pp)
   Two linked disacharide tripeptide murein units (uncrosslinked, middle of chain) -> 2 N-Acetyl-D-glucosamine(anhydrous)N-Acetylmuramyl-tripeptide  (periplasm)
   Genes: fig_6666666_879901_peg_131 or fig_6666666_879901_peg_2526 or fig_6666666_879901_peg_262 or fig_6666666_879901_peg_3883 or fig_6666666_879901_peg_467

23. N-Acetyl-D-glucosamine(anhydrous)N-Acetylmuramyl-tripeptide amidase (periplasm) (AGM3PApp)
   N-Acetyl-D-glucosamine(anhydrous)N-Acetylmuramyl-tripeptide + H2O -> L-alanine-D-glutamate-meso-2,6-diaminoheptanedioate + N-Acetyl-D-glucosamine(anhydrous)N-Acetylmuramic acid  (periplasm)
   Genes: fig_6666666_879901_peg_1999

24. Tripeptide (LalaDgluMdap) transport via ABC system (periplasm) (3PEPTabcpp)
   ATP [cytosol] + H2O [cytosol] + L-alanine-D-glutamate-meso-2,6-diaminoheptanedioate [periplasm] -> L-alanine-D-glutamate-meso-2,6-diaminoheptanedioate [cytosol] + ADP [cytosol] + H+ [cytosol] + Phosphate [cytosol]
   Genes: (fig_6666666_879901_peg_193 and fig_6666666_879901_peg_2265 and fig_6666666_879901_peg_2266) or (fig_6666666_879901_peg_193 and fig_6666666_879901_peg_2265 and fig_6666666_879901_peg_2266 and fig_6666666_879901_peg_2268)

25. UDP-N-acetylmuramate:L-alanyl-gamma-D-glutamyl-meso-diaminopimelate ligase (UM3PL)
   L-alanine-D-glutamate-meso-2,6-diaminoheptanedioate + ATP + UDP-N-acetylmuramate -> ADP + H+ + Phosphate + UDP-N-acetylmuramoyl-L-alanyl-D-gamma-glutamyl-meso-2,6-diaminopimelate  (cytosol)
   Genes: fig_6666666_879901_peg_2341

26. GlcNAc-anhMurNAc tripeptide transport in via proton symport (periplasm) (AGM3Pt2pp)
   N-Acetyl-D-glucosamine(anhydrous)N-Acetylmuramyl-tripeptide [periplasm] + H+ [periplasm] -> N-Acetyl-D-glucosamine(anhydrous)N-Acetylmuramyl-tripeptide [cytosol] + H+ [cytosol]
   Genes: fig_6666666_879901_peg_1665

27. N-Acetyl-D-glucosamine(anhydrous)N-Acetylmuramyl-tripeptide amidase (AGM3PA)
   N-Acetyl-D-glucosamine(anhydrous)N-Acetylmuramyl-tripeptide + H2O -> L-alanine-D-glutamate-meso-2,6-diaminoheptanedioate + N-Acetyl-D-glucosamine(anhydrous)N-Acetylmuramic acid  (cytosol)
   Genes: fig_6666666_879901_peg_2772

28. N-Acetyl-D-glucosamine(anhydrous)N-Acetylmuramyl-tripeptide beta -1,4-N-acetylglucosaminidase (AGM3PH)
   N-Acetyl-D-glucosamine(anhydrous)N-Acetylmuramyl-tripeptide + H2O -> N-Acetyl-D-glucosamine + 1,6-anhydrous-N-Acetylmuramyl-tripeptide  (cytosol)
   Genes: fig_6666666_879901_peg_275

29. Anhydrous-N-Acetylmuramyl-tripeptide amidase (AM3PA)
   1,6-anhydrous-N-Acetylmuramyl-tripeptide + H2O -> L-alanine-D-glutamate-meso-2,6-diaminoheptanedioate + 1,6-anhydrous-N-Acetylmuramate  (cytosol)
   Genes: fig_6666666_879901_peg_2772

30. Murein L,D-endopeptidase (murein5px3p) (periplasm) (MLDEP2pp)
   H2O + Two disacharide linked murein units, pentapeptide corsslinked tripeptide (A2pm->A2pm) (middle of chain) -> Two linked disacharide pentapeptide and tripeptide murein units (uncrosslinked, middle of chain)  (periplasm)
   Genes: fig_6666666_879901_peg_1502 or fig_6666666_879901_peg_1970 or fig_6666666_879901_peg_2158 or fig_6666666_879901_peg_3246 or fig_6666666_879901_peg_741

31. Murein lytic transglycosylase (murein4p3p) (periplasm) (MLTGY2pp)
   Two linked disacharide tetrapeptide and tripeptide murein units (uncrosslinked, middle of chain) -> N-Acetyl-D-glucosamine(anhydrous)N-Acetylmuramyl-tripeptide + N-Acetyl-D-glucosamine(anhydrous)N-Acetylmuramyl-tetrapeptide  (periplasm)
   Genes: fig_6666666_879901_peg_131 or fig_6666666_879901_peg_2526 or fig_6666666_879901_peg_262 or fig_6666666_879901_peg_3883 or fig_6666666_879901_peg_467